One subsystem of blankName (SysBioChalmers/Yarrowia_Multifactor), a genome-scale metabolic model of Yarrowia lipolytica CLIB122: 41 reactions and 27 genes.

reaction | equation | compartment | EC | gene rule | PMID
DGPP phosphatase | H2O [vacuolar membrane] + 1,2-diacylglycerol 3-diphosphate [vacuolar membrane] + 0.00230084 prot_Q6CEM4 [cytoplasm] => phosphate [vacuolar membrane] + phosphatidate [vacuolar membrane] + H+_p+1 [vacuolar membrane] | several | - | YALI0B14531g | -
diacylglycerol pyrophosphate phosphatase | H2O [vacuolar membrane] + phosphatidate [vacuolar membrane] + 0.00230084 prot_Q6CEM4 [cytoplasm] => phosphate [vacuolar membrane] + diglyceride [vacuolar membrane] | several | - | YALI0B14531g | -
DAG lipase, mitochondrion | diglyceride [mitochondrion] + H2O [mitochondrion] + 0.000661608 prot_Q6C3X3 [cytoplasm] => 1-monoglyceride [mitochondrion] + fatty acid [mitochondrion] + H+_p+1 [mitochondrion] | several | - | YALI0E31515g | -
diacylglycerol pyrophosphate phosphatase | H2O [endoplasmic reticulum membrane] + phosphatidate [endoplasmic reticulum membrane] + 0.0622622 prot_Q6C7L9 [cytoplasm] => phosphate [endoplasmic reticulum membrane] + diglyceride [endoplasmic reticulum membrane] | several | - | YALI0D27016g | -
PC diacylglycerol acyltransferase | phosphatidylcholine [endoplasmic reticulum membrane] + diglyceride [endoplasmic reticulum membrane] + 5823.15 prot_Q6C5M4 [cytoplasm] => triglyceride [endoplasmic reticulum membrane] + 1-acylglycerophosphocholine [endoplasmic reticulum membrane] | several | - | YALI0E16797g | -
PC diacylglycerol acyltransferase (reversible) | triglyceride [endoplasmic reticulum membrane] + 1-acylglycerophosphocholine [endoplasmic reticulum membrane] + 5823.15 prot_Q6C5M4 [cytoplasm] => phosphatidylcholine [endoplasmic reticulum membrane] + diglyceride [endoplasmic reticulum membrane] | several | - | YALI0E16797g | -
diacylglycerol acyltransferase | diglyceride [endoplasmic reticulum membrane] + acyl-CoA [endoplasmic reticulum membrane] + 17.4484 prot_Q6C3R2 [cytoplasm] => triglyceride [endoplasmic reticulum membrane] + CoA [endoplasmic reticulum membrane] | several | - | YALI0E32769g | -
diacylglycerol acyltransferase | diglyceride [endoplasmic reticulum membrane] + acyl-CoA [endoplasmic reticulum membrane] + 0.00345669 prot_Q6C9V5 [cytoplasm] => triglyceride [endoplasmic reticulum membrane] + CoA [endoplasmic reticulum membrane] | several | - | YALI0D07986g | -
diacylglycerol pyrophosphate phosphatase | H2O [Golgi membrane] + phosphatidate [Golgi membrane] + 0.00230084 prot_Q6CEM4 [cytoplasm] => phosphate [Golgi membrane] + diglyceride [Golgi membrane] | several | - | YALI0B14531g | -
glycerol-3-phosphate/dihydroxyacetone phosphate acyltransferase | acyl-CoA [lipid particle] + glycerol 3-phosphate [lipid particle] + 10.9063 prot_Q6CDI7 [cytoplasm] => CoA [lipid particle] + 1-acyl-sn-glycerol 3-phosphate [lipid particle] | several | - | YALI0C00209g | -
extracellular tributyrin hydrolysis | tributyrin [extracellular] + H2O [extracellular] + 0.136991 prot_Q6C3H5 [cytoplasm] + 0.103758 prot_Q6C7Y1 [cytoplasm] => butyrate [extracellular] + dibutyrin [extracellular] | several | - | YALI0E34793g and YALI0D24431g | -
extracellular dibutyrin hydrolysis | dibutyrin [extracellular] + H2O [extracellular] + 2.99037 prot_F2Z685 [cytoplasm] => butyrate [extracellular] + monobutyrate [extracellular] | several | - | YALI0A20350g | -
extracellular monobutyrate hydrolysis | monobutyrate [extracellular] + H2O [extracellular] + 0.000652945 prot_F2Z685 [cytoplasm] => glycerol [extracellular] + butyrate [extracellular] | several | - | YALI0A20350g | -
triacylglycerol lipase | H2O [lipid particle] + triglyceride [lipid particle] + 0.00134603 prot_Q6C8R8 [cytoplasm] => H+_p+1 [lipid particle] + fatty acid [lipid particle] + diglyceride [lipid particle] | several | - | YALI0D17534g | -
DAG lipase, lipid particle | H2O [lipid particle] + diglyceride [lipid particle] + 0.00166605 prot_Q6C8W4 [cytoplasm] => H+_p+1 [lipid particle] + fatty acid [lipid particle] + 1-monoglyceride [lipid particle] | several | - | YALI0D16379g | -
MAG lipase | H2O [lipid particle] + 1-monoglyceride [lipid particle] + 3.69392 prot_Q6CBY1 [cytoplasm] => H+_p+1 [lipid particle] + glycerol [lipid particle] + fatty acid [lipid particle] | several | - | YALI0C14520g | -
diacylglycerol acyltransferase | diglyceride [lipid particle] + acyl-CoA [lipid particle] + 17.4484 prot_Q6C3R2 [cytoplasm] => triglyceride [lipid particle] + CoA [lipid particle] | several | - | YALI0E32769g | -
triacylglycerol lipase | H2O [lipid particle] + triglyceride [lipid particle] + 0.00161707 prot_Q6C282 [cytoplasm] => H+_p+1 [lipid particle] + fatty acid [lipid particle] + diglyceride [lipid particle] | several | - | YALI0F10010g | -
diacylglycerol acyltransferase | diglyceride [lipid particle] + acyl-CoA [lipid particle] + 0.00345669 prot_Q6C9V5 [cytoplasm] => triglyceride [lipid particle] + CoA [lipid particle] | several | - | YALI0D07986g | -
alcohol dehydrogenase (glycerol, NADP) | H+_p+1 + D-glyceraldehyde + NADPH + 2.71568 prot_Q6CGV3 => glycerol + NADP(+) | cytoplasm | - | YALI0A15906g | -
glycerol dehydrogenase (NADP-dependent) | glycerol + NADP(+) + 3.98346 prot_Q6CGV3 => H+_p+1 + NADPH + glycerone | cytoplasm | - | YALI0A15906g | - Closed in the default model.
alcohol dehydrogenase (glycerol, NADP) | H+_p+1 + D-glyceraldehyde + NADPH + 0.247413 prot_Q6C9X2 => glycerol + NADP(+) | cytoplasm | - | YALI0D07634g | -
glycerol dehydrogenase (NADP-dependent) | glycerol + NADP(+) + 0.229543 prot_Q6CFG7 => H+_p+1 + NADPH + glycerone | cytoplasm | - | YALI0B07117g | - Closed in the default model.
alcohol dehydrogenase (glycerol, NADP) | H+_p+1 + D-glyceraldehyde + NADPH + 0.26546 prot_Q6CFG7 => glycerol + NADP(+) | cytoplasm | - | YALI0B07117g | -
glycerol dehydrogenase (NADP-dependent) | glycerol + NADP(+) + 1.03707 prot_Q6CDR7 => H+_p+1 + NADPH + glycerone | cytoplasm | - | YALI0B21780g | - Closed in the default model.
alcohol dehydrogenase (glycerol, NADP) | H+_p+1 + D-glyceraldehyde + NADPH + 1.37583 prot_Q6CDR7 => glycerol + NADP(+) | cytoplasm | - | YALI0B21780g | -
glycerol dehydrogenase (NADP-dependent) | glycerol + NADP(+) + 0.0196516 prot_Q6CCI5 => H+_p+1 + NADPH + glycerone | cytoplasm | - | YALI0C09119g | - Closed in the default model.
alcohol dehydrogenase (glycerol, NADP) | H+_p+1 + D-glyceraldehyde + NADPH + 0.0230147 prot_Q6CCI5 => glycerol + NADP(+) | cytoplasm | - | YALI0C09119g | -
glycerol dehydrogenase (NADP-dependent) | glycerol + NADP(+) + 0.972356 prot_Q6CC16 => H+_p+1 + NADPH + glycerone | cytoplasm | - | YALI0C13508g | - Closed in the default model.
alcohol dehydrogenase (glycerol, NADP) | H+_p+1 + D-glyceraldehyde + NADPH + 1.42223 prot_Q6CC16 => glycerol + NADP(+) | cytoplasm | - | YALI0C13508g | -
glycerol dehydrogenase (NADP-dependent) | glycerol + NADP(+) + 2.39269 prot_Q6CAC3 => H+_p+1 + NADPH + glycerone | cytoplasm | - | YALI0D04092g | - Closed in the default model.
alcohol dehydrogenase (glycerol, NADP) | H+_p+1 + D-glyceraldehyde + NADPH + 2.2034 prot_Q6CAC3 => glycerol + NADP(+) | cytoplasm | - | YALI0D04092g | -
glycerol dehydrogenase (NADP-dependent) | glycerol + NADP(+) + 2.05419 prot_Q6C5G1 => H+_p+1 + NADPH + glycerone | cytoplasm | - | YALI0E18348g | - Closed in the default model.
alcohol dehydrogenase (glycerol, NADP) | H+_p+1 + D-glyceraldehyde + NADPH + 1.75611 prot_Q6C5G1 => glycerol + NADP(+) | cytoplasm | - | YALI0E18348g | -
glycerol dehydrogenase (NADP-dependent) | glycerol + NADP(+) + 0.116426 prot_Q6C2L0 => H+_p+1 + NADPH + glycerone | cytoplasm | - | YALI0F06974g | - Closed in the default model.
alcohol dehydrogenase (glycerol, NADP) | H+_p+1 + D-glyceraldehyde + NADPH + 0.118845 prot_Q6C2L0 => glycerol + NADP(+) | cytoplasm | - | YALI0F06974g | -
glycerol dehydrogenase (NADP-dependent) | glycerol + NADP(+) + 6.545 prot_Q6C177 => H+_p+1 + NADPH + glycerone | cytoplasm | - | YALI0F18590g | - Closed in the default model.
alcohol dehydrogenase (glycerol, NADP) | H+_p+1 + D-glyceraldehyde + NADPH + 3.99142 prot_Q6C177 => glycerol + NADP(+) | cytoplasm | - | YALI0F18590g | -
glycerol kinase | ATP + glycerol + 0.00909431 prot_Q6C3E1 => H+_p+1 + ADP + glycerol 3-phosphate | cytoplasm | - | YALI0F00484g | -
dihydroxyacetone kinase | ATP + glycerone + 7.64262 prot_Q6C2B3 => H+_p+1 + ADP + dihydroxyacetone phosphate | cytoplasm | - | YALI0F09273g | -
dihydroxyacetone kinase | ATP + glycerone + 0.389594 prot_Q6C564 => H+_p+1 + ADP + dihydroxyacetone phosphate | cytoplasm | - | YALI0E20691g | -

Subsystem: Glycerolipid metabolism